Cysteine and methionine metabolism - Cellulomonas sp. PSBB021
KEGG pathway cez00270
Organism: Cellulomonas sp. PSBB021 (Prokaryotes > Bacteria > Actinomycetota > Cellulomonas)
Derived from the reference map by orthology, which does not show that the pathway is active here.
Class: Metabolism > Amino acid metabolism

[Cysteine biosynthesis, serine => cysteine (module M00021, complete in this genome)]
1. L-Serine <=> O-Acetyl-L-serine. L-Serine + Acetyl-CoA <=> O-Acetyl-L-serine + CoA (R00586, EC 2.3.1.30). Catalysed by serine O-acetyltransferase: CBP52_02375, CBP52_17080.
2. O-Acetyl-L-serine + Hydrogen sulfide => L-Cysteine. O-Acetyl-L-serine + Hydrogen sulfide <=> L-Cysteine + Acetate (R00897, EC 2.5.1.47). Catalysed by cysteine synthase: CBP52_02380.

[Methionine biosynthesis, aspartate => homoserine => methionine (module M00017, partly present)]
1. L-Aspartate => 4-Phospho-L-aspartate. ATP + L-Aspartate <=> ADP + 4-Phospho-L-aspartate (R00480, EC 2.7.2.4). Catalysed by aspartate kinase: CBP52_11510.
2. 4-Phospho-L-aspartate => L-Aspartate 4-semialdehyde. L-Aspartate 4-semialdehyde + Orthophosphate + NADP+ <=> 4-Phospho-L-aspartate + NADPH + H+ (R02291, EC 1.2.1.11). Catalysed by aspartate-semialdehyde dehydrogenase: CBP52_11505.
3. L-Aspartate 4-semialdehyde <=> L-Homoserine. L-Homoserine + NAD+ <=> L-Aspartate 4-semialdehyde + NADH + H+ (R01773, EC 1.1.1.3). Catalysed by homoserine dehydrogenase: CBP52_00780. Alternatively: L-Homoserine + NADP+ <=> L-Aspartate 4-semialdehyde + NADPH + H+ (R01775, EC 1.1.1.3). Catalysed by homoserine dehydrogenase: CBP52_00780.
4. L-Homoserine <=> O-Succinyl-L-homoserine. Succinyl-CoA + L-Homoserine <=> CoA + O-Succinyl-L-homoserine (R01777, EC 2.3.1.46). Catalysed by homoserine O-acetyltransferase/O-succinyltransferase: CBP52_15800.
5. O-Succinyl-L-homoserine => L-Cystathionine. O-Succinyl-L-homoserine + L-Cysteine <=> L-Cystathionine + Succinate (R03260, EC 2.5.1.48). Catalysed by cystathionine gamma-synthase: CBP52_07715.
6. From the product of step 3: L-Homoserine => O-Phospho-L-homoserine. ATP + L-Homoserine <=> ADP + O-Phospho-L-homoserine (R01771, EC 2.7.1.39). Catalysed by homoserine kinase: CBP52_00790.
7. O-Phospho-L-homoserine => L-Cystathionine. Reaction R13363. No gene is listed for this step.
8. L-Cystathionine => L-Homocysteine. Reaction R01286. No gene is listed for this step.
9. L-Homocysteine => L-Methionine. 5-Methyltetrahydropteroyltri-L-glutamate + L-Homocysteine <=> Tetrahydropteroyltri-L-glutamate + L-Methionine (R04405, EC 2.1.1.14). Catalysed by 5-methyltetrahydropteroyltriglutamate--homocysteine methyltransferase: CBP52_14685.

[Cysteine biosynthesis, methionine => cysteine (module M00609, partly present)]
1. L-Methionine => S-Adenosyl-L-methionine. Orthophosphate + Diphosphate + S-Adenosyl-L-methionine <=> ATP + L-Methionine + H2O (R00177, EC 2.5.1.6). Catalysed by S-adenosylmethionine synthetase: CBP52_04465.
2. S-Adenosyl-L-methionine => S-Adenosyl-L-homocysteine. Reaction R10404. No gene is listed for this step.
3. S-Adenosyl-L-homocysteine => S-Ribosyl-L-homocysteine. S-Adenosyl-L-homocysteine + H2O <=> S-Ribosyl-L-homocysteine + Adenine (R00194, EC 3.2.2.9). Catalysed by adenosylhomocysteine nucleosidase: CBP52_01945.
4. S-Ribosyl-L-homocysteine => L-Homocysteine. S-Ribosyl-L-homocysteine <=> (S)-4,5-Dihydroxypentane-2,3-dione + L-Homocysteine (R01291, EC 4.4.1.21). Catalysed by S-ribosylhomocysteine lyase: CBP52_01950.
5. L-Homocysteine => L-Cystathionine. Reaction R10305. No gene is listed for this step.
6. L-Cystathionine <=> L-Cysteine. Reaction R01001. No gene is listed for this step.

[Further reactions]
  S-Adenosyl-L-methionine => S-Adenosylmethioninamine. S-Adenosyl-L-methionine + H+ <=> S-Adenosylmethioninamine + CO2 (R00178, EC 4.1.1.50). Catalysed by S-adenosylmethionine decarboxylase: CBP52_14455.
  S-Adenosylmethioninamine => 5'-Methylthioadenosine. S-Adenosylmethioninamine + Putrescine <=> 5'-Methylthioadenosine + Spermidine (R01920, EC 2.5.1.16). Catalysed by spermidine synthase: CBP52_14470.
  5'-Methylthioadenosine => 5-Methylthio-D-ribose. 5'-Methylthioadenosine + H2O <=> Adenine + 5-Methylthio-D-ribose (R01401, EC 3.2.2.9). Catalysed by adenosylhomocysteine nucleosidase: CBP52_01945.
  5'-Methylthioadenosine => S-Methyl-5-thio-D-ribose 1-phosphate. 5'-Methylthioadenosine + Orthophosphate <=> Adenine + S-Methyl-5-thio-D-ribose 1-phosphate (R01402, EC 2.4.2.28). Catalysed by purine-nucleoside/S-methyl-5'-thioadenosine phosphorylase / adenosine deaminase: CBP52_03370.
  S-Adenosyl-L-methionine => S-Adenosyl-L-homocysteine. S-Adenosyl-L-methionine + DNA cytosine <=> S-Adenosyl-L-homocysteine + 5-Methylcytosine in DNA (R04858, EC 2.1.1.37). Catalysed by DNA (cytosine-5)-methyltransferase 1: CBP52_07190.
  Methanethiol => L-Methionine. O-Acetyl-L-homoserine + Methanethiol <=> L-Methionine + Acetate (R00651, EC 2.5.1.49). Catalysed by O-acetylhomoserine (thiol)-lyase: CBP52_15805.
  L-Homoserine => O-Acetyl-L-homoserine. Acetyl-CoA + L-Homoserine <=> CoA + O-Acetyl-L-homoserine (R01776, EC 2.3.1.31). Catalysed by homoserine O-acetyltransferase/O-succinyltransferase: CBP52_15800.
  O-Acetyl-L-homoserine => L-Homocysteine. O-Acetyl-L-homoserine + Hydrogen sulfide <=> L-Homocysteine + Acetate (R01287, EC 2.5.1.49). Catalysed by O-acetylhomoserine (thiol)-lyase: CBP52_15805.
  O-Acetyl-L-homoserine => L-Homocysteine. O-Acetyl-L-homoserine + Thiosulfate + Thioredoxin + H+ <=> L-Homocysteine + Sulfite + Thioredoxin disulfide + Acetate (R02026). Catalysed by cystathionine gamma-synthase: CBP52_07715; O-acetylhomoserine (thiol)-lyase: CBP52_15805.
  O-Acetyl-L-homoserine => L-Cystathionine. O-Acetyl-L-homoserine + L-Cysteine <=> L-Cystathionine + Acetate (R03217, EC 2.5.1.48). Catalysed by cystathionine gamma-synthase: CBP52_07715.
  O-Succinyl-L-homoserine => 2-Oxobutanoate. O-Succinyl-L-homoserine + H2O <=> 2-Oxobutanoate + Succinate + Ammonia (R00999, EC 2.5.1.48). Catalysed by cystathionine gamma-synthase: CBP52_07715.
  2-Oxobutanoate <=> (S)-2-Aminobutanoate. (S)-2-Aminobutanoate + 2-Oxoglutarate <=> 2-Oxobutanoate + L-Glutamate (R10991, EC 2.6.1.42). Catalysed by branched-chain amino acid aminotransferase: CBP52_05340.
  O-Succinyl-L-homoserine => L-Homocysteine. O-Succinyl-L-homoserine + Hydrogen sulfide <=> L-Homocysteine + Succinate (R01288, EC 2.5.1.48, 2.5.1.-). Catalysed by cystathionine gamma-synthase: CBP52_07715; O-succinylhomoserine sulfhydrylase: CBP52_10845.
  3-Sulfino-L-alanine => 3-Sulfinylpyruvate. 3-Sulfino-L-alanine + 2-Oxoglutarate <=> 3-Sulfinylpyruvate + L-Glutamate (R02619, EC 2.6.1.1). Catalysed by aspartate aminotransferase: CBP52_09680.
  Mercaptopyruvate => 3-Mercaptolactate. 3-Mercaptolactate + NAD+ <=> Mercaptopyruvate + NADH + H+ (R03104, EC 1.1.1.27). Catalysed by L-lactate dehydrogenase: CBP52_16280, CBP52_03200.
  Mercaptopyruvate => Pyruvate. Mercaptopyruvate + Thioredoxin <=> Hydrogen sulfide + Pyruvate + Thioredoxin disulfide (R03105, EC 2.8.1.2). Catalysed by thiosulfate/3-mercaptopyruvate sulfurtransferase: CBP52_09165.
  L-Cysteine <=> Mercaptopyruvate. L-Cysteine + 2-Oxoglutarate <=> Mercaptopyruvate + Glutamate (R00896, EC 2.6.1.1). Catalysed by aspartate aminotransferase: CBP52_09680.
  L-Cysteate <=> 3-Sulfopyruvate. L-Cysteate + 2-Oxoglutarate <=> 3-Sulfopyruvate + L-Glutamate (R02433, EC 2.6.1.1). Catalysed by aspartate aminotransferase: CBP52_09680.
  O-Phospho-L-serine <=> 3-Phosphonooxypyruvate. O-Phospho-L-serine + 2-Oxoglutarate <=> 3-Phosphonooxypyruvate + L-Glutamate (R04173, EC 2.6.1.52). Catalysed by phosphoserine aminotransferase: CBP52_16570.
  3-Phosphonooxypyruvate <=> 3-Phospho-D-glycerate. 3-Phospho-D-glycerate + NAD+ <=> 3-Phosphonooxypyruvate + NADH + H+ (R01513, EC 1.1.1.95). Catalysed by D-3-phosphoglycerate dehydrogenase / 2-oxoglutarate reductase: CBP52_03235.
  O-Phospho-L-serine => L-Cysteine. O-Phospho-L-serine + Hydrogen sulfide <=> L-Cysteine + Orthophosphate (R07274, EC 2.5.1.47). Catalysed by cysteine synthase: CBP52_02380.
  (2R)-3-Sulfolactate <=> 3-Sulfopyruvate. (2R)-3-Sulfolactate + NAD+ <=> 3-Sulfopyruvate + NADH + H+ (R07136, EC 1.1.1.37). Catalysed by malate dehydrogenase: CBP52_04065, CBP52_08835.

[Modules complete in this genome]
  Cysteine biosynthesis, serine => cysteine (M00021)
